One subsystem of bin51.fa_assembly.RAST.mdl (vicru93/Community-scale-metabolic-modelling-in-AD), a genome-scale metabolic model of an organism or community that the file does not name: 10 reactions and 15 genes.
The model file names no subsystems; reactions are grouped by the subsystem or pathway that their identifiers have in BiGG, VMH, KEGG or MetaCyc, so a group may be only a fragment of its pathway.

1. 5-Amino-2-oxopentanoate:2-oxoglutarate aminotransferase, EC 2.6.1.9
   2-Oxoglutarate + L-histidinol-phosphate ⇌ L-Glutamate + imidazole acetol-phosphate  (cytosol)
   Genes: bin51.fa_assembly.RAST.CDS.3279 and bin51.fa_assembly.RAST.CDS.2974

2. 1-(5-phospho-D-ribosyl)-ATP:diphosphate phospho-alpha-D-ribosyl-transferase, EC 2.4.2.17
   ATP + PRPP → PPi + H+ + Phosphoribosyl-ATP  (cytosol)
   Genes: bin51.fa_assembly.RAST.CDS.3979

3. Phosphoribosyl-ATP pyrophosphohydrolase, EC 3.6.1.31
   H2O + Phosphoribosyl-ATP → PPi + 2 H+ + Phosphoribosyl-AMP  (cytosol)
   Genes: bin51.fa_assembly.RAST.CDS.1865 and bin51.fa_assembly.RAST.CDS.1865_mRNA

4. 1-(5-phospho-D-ribosyl)-AMP 1,6-hydrolase, EC 3.5.4.19
   H2O + Phosphoribosyl-AMP → phosphoribosylformiminoaicar-phosphate  (cytosol)

5. N-(5'-Phospho-D-ribosylformimino)-5-amino-1- (5''-phospho-D-ribosyl)-4-imidazolecarboxamide ketol-isomerase, EC 5.3.1.16
   H+ + phosphoribosylformiminoaicar-phosphate ⇌ phosphoribulosylformimino-AICAR-phosphate  (cytosol)
   Genes: bin51.fa_assembly.RAST.CDS.3978 and bin51.fa_assembly.RAST.CDS.3978_mRNA

6. Imidazole-glycerol-3-phosphate synthase, EC 4.3.2.10, 2.4.2.-, 4.1.3.-
   L-Glutamine + phosphoribulosylformimino-AICAR-phosphate → L-Glutamate + 2 H+ + D-erythro-imidazol-glycerol-phosphate + AICAR  (cytosol)
   Genes: bin51.fa_assembly.RAST.CDS.325 and bin51.fa_assembly.RAST.CDS.818_mRNA and bin51.fa_assembly.RAST.CDS.818 and bin51.fa_assembly.RAST.CDS.325_mRNA

7. D-erythro-1-(Imidazol-4-yl)glycerol 3-phosphate hydro-lyase, EC 4.2.1.19
   D-erythro-imidazol-glycerol-phosphate → H2O + imidazole acetol-phosphate  (cytosol)
   Genes: bin51.fa_assembly.RAST.CDS.3977_mRNA and bin51.fa_assembly.RAST.CDS.3977

8. L-Histidinol-phosphate phosphohydrolase, EC 3.1.3.15
   H2O + L-histidinol-phosphate → Phosphate + L-Histidinol  (cytosol)

9. L-Histidinol:NAD+ oxidoreductase, EC 1.1.1.23
   NAD + L-Histidinol ⇌ NADH + H+ + L-Histidinal  (cytosol)
   Genes: bin51.fa_assembly.RAST.CDS.2179 and bin51.fa_assembly.RAST.CDS.2179_mRNA

10. L-Histidinal:NAD+ oxidoreductase, EC 1.1.1.23
   H2O + NAD + L-Histidinal → NADH + 2 H+ + L-Histidine  (cytosol)
   Genes: bin51.fa_assembly.RAST.CDS.2179 and bin51.fa_assembly.RAST.CDS.2179_mRNA

Subsystem: Histidine metabolism